One subsystem of AGORA 1.03 Yersinia pseudotuberculosis YPIII, a genome-scale metabolic model of Yersinia pseudotuberculosis YPIII: 6 reactions and 5 genes.

1. Propanoate:CoA ligase (AMP-forming) irreversible
   ATP + H+ + propionate -> Propinol adenylate + Diphosphate  (cytosol)
   Genes: g.1842.peg.3106

2. Propinol Adenylate:Coa Ligase (AMP-Forming) Ec:6.2.1.17 Ec:6.2.1.1
   Propinol adenylate + CoA <-> AMP + H+ + Propanoyl-CoA  (cytosol)
   Genes: g.1842.peg.3106

3. D-Glyceraldehyde:NAD+ Oxidoreductase Ec:1.2.1.3
   D-Glyceraldehyde + H2O + NAD+ <-> D-glycerate + 2 H+ + NADH  (cytosol)
   Genes: g.1842.peg.1917

4. ATP:(R)-Glycerate 3-Phosphotransferase Ec:2.7.1.31
   ATP + D-glycerate -> 3-Phospho-D-glycerate + ADP + H+  (cytosol)
   Genes: g.1842.peg.534 or g.1842.peg.1690

5. Isocitrate:NADP+ Oxidoreductase (Decarboxylating) Ec:1.1.1.42
   Isocitrate + NADP+ <-> oxalatosuccinate(3-) + H+ + NADPH  (cytosol)
   Genes: g.1842.peg.339

6. Oxalosuccinate:NADP+ Oxidoreductase (Decarboxylating) Ec:1.1.1.42
   oxalatosuccinate(3-) + H+ -> 2-Oxoglutarate + CO2  (cytosol)
   Genes: g.1842.peg.339

Subsystem: Unassigned